One subsystem of L_delbrueckii_subsp_delbrueckii (behzadk/ParaGEM), a genome-scale metabolic model of an organism or community that the file does not name: 65 reactions and 42 genes.
The model file names no subsystems; reactions are grouped by the subsystem or pathway that their identifiers have in BiGG, VMH, KEGG or MetaCyc, so a group may be only a fragment of its pathway.

reaction | equation | compartment | EC | gene rule | PMID
2',3'-cyclic-nucleotide phosphodiesterase (UMP) (periplasm) | 2',3'-Cyclic UMP + H2O => 3'-UMP + H+ | periplasm | 3.1.4.16 | KRK24210_1 | -
3'-nucleotidase (UMP) (periplasm) | 3'-UMP + H2O => Phosphate + Uridine | periplasm | 3.1.3.6 | KRK24210_1 | -
2',3'-cyclic-nucleotide phosphodiesterase (GMP) (periplasm) | 2',3'-Cyclic GMP + H2O => 3'-GMP + H+ | periplasm | 3.1.4.16 | KRK24210_1 | -
3'-nucleotidase (GMP) (periplasm) | 3'-GMP + H2O => Guanosine + Phosphate | periplasm | 3.1.3.6 | KRK24210_1 | -
Adenylate kinase | AMP + ATP <=> 2 ADP | cytosol | 2.7.4.3 | KRK27134_1 | -
Adentylate kinase (GTP) | AMP + GTP <=> ADP + GDP | cytosol | 2.7.4.4 | - | -
Adenylate cyclase | ATP => CAMP + Diphosphate | cytosol | 4.6.1.1 | - | -
3',5'-cyclic-nucleotide phosphodiesterase | CAMP + H2O => AMP + H+ | cytosol | 3.1.4.53 | KRK18603_1 or KRK19086_1 or KRK27353_1 | -
ADPribose diphosphatase | ADPribose + H2O => AMP + 2 H+ + Alpha-D-Ribose 5-phosphate | cytosol | 3.6.1.13 | KRK22190_1 or KRK22855_1 or KRK27527_1 | -
Adenine phosphoribosyltransferase | Adenine + 5-Phospho-alpha-D-ribose 1-diphosphate => AMP + Diphosphate | cytosol | 2.4.2.8 | KRK22869_1 or KRK27673_1 | -
ATP amine hydrolysis (spontaneous) | ATP + H+ + H2O => ITP + Ammonium | cytosol | 3.5.4.18 | none (spontaneous) | -
Nucleoside-triphosphatase (ITP) | H2O + ITP => H+ + IDP + Phosphate | cytosol | 3.6.1.5 | KRK27599_1 | -
Nucleoside triphosphate pyrophosphorylase (itp) | H2O + ITP => H+ + IMP + Diphosphate | cytosol | 3.6.1.8 | KRK18891_1 | -
5'-nucleotidase (IMP) | H2O + IMP => Inosine + Phosphate | cytosol | 3.1.3.5 | KRK18883_1 | -
Inosine hydrolase | H2O + Inosine => Hypoxanthine + D-Ribose | cytosol | 3.2.2.8 | KRK26026_1 | -
Hypoxanthine phosphoribosyltransferase (Hypoxanthine) | Hypoxanthine + 5-Phospho-alpha-D-ribose 1-diphosphate => IMP + Diphosphate | cytosol | 2.4.2.8 | KRK26021_1 | -
Cytosine deaminase | Cytosine + H+ + H2O => Ammonium + Uracil | cytosol | 3.5.4.1 | KRK27215_1 | -
Uracil phosphoribosyltransferase | 5-Phospho-alpha-D-ribose 1-diphosphate + Uracil => Diphosphate + UMP | cytosol | 2.4.2.9 | KRK27217_1 or KRK27477_1 | -
5'-nucleotidase (UMP) | H2O + UMP => Phosphate + Uridine | cytosol | 3.1.3.5 | KRK18883_1 or KRK19365_1 | -
Uridine kinase  ATPUridine | ATP + Uridine => ADP + H+ + UMP | cytosol | 2.7.1.48 | KRK26041_1 or KRK26042_1 | -
UMP kinase | ATP + UMP <=> ADP + UDP | cytosol | 2.7.4.4 | KRK23860_1 or KRK27650_1 | -
Uridine kinase (GTP:Uridine) | GTP + Uridine => GDP + H+ + UMP | cytosol | 2.7.1.48 | KRK26041_1 or KRK26042_1 | -
Cytidylate kinase (CMP) | ATP + CMP <=> ADP + CDP | cytosol | 2.7.4.25 | KRK23860_1 | -
Ribonucleoside-diphosphate reductase (CDP) | CDP + Reduced thioredoxin => DCDP + H2O + Oxidized thioredoxin | cytosol | 1.17.4.1 | KRK27181_1 | -
Cytidylate kinase (dCMP) | ATP + DCMP <=> ADP + DCDP | cytosol | 2.7.4.25 | KRK23860_1 | -
Deoxyadenylate kinase | ATP + DAMP <=> ADP + DADP | cytosol | 2.7.4.3 | KRK27134_1 or KRK27237_1 | -
Deoxycytidine deaminase | Deoxycytidine + H+ + H2O => Deoxyuridine + Ammonium | cytosol | 3.5.4.5 | KRK27266_1 | -
Deoxyuridine kinase (ATP:Deoxyuridine) | ATP + Deoxyuridine => ADP + DUMP + H+ | cytosol | 2.7.1.21 | KRK27473_1 | -
5'-nucleotidase (dUMP) | DUMP + H2O => Deoxyuridine + Phosphate | cytosol | 3.1.3.89 | KRK19365_1 | -
Thymidylate synthase | DUMP + 5,10-Methylenetetrahydrofolate => 7,8-Dihydrofolate + DTMP | cytosol | 2.1.1.45 | KRK19159_1 | -
DTMP kinase | ATP + DTMP <=> ADP + DTDP | cytosol | 2.7.4.9 | KRK27210_1 | -
Nucleoside-diphosphate kinase (ATP:dTDP) | ATP + DTDP <=> ADP + DTTP | cytosol | 2.7.4.6 | - | -
5'-nucleotidase (dTMP) | DTMP + H2O => Phosphate + Thymidine | cytosol | 3.1.3.89 | KRK19365_1 | -
Thymidine kinase (ATP:thymidine) | ATP + Thymidine => ADP + DTMP + H+ | cytosol | 2.7.1.21 | KRK27473_1 | -
Uridylate kinase (dUMP) | ATP + DUMP <=> ADP + DUDP | cytosol | 2.7.4.9 | KRK23860_1 or KRK27210_1 or KRK27650_1 | -
Deoxyguanylate kinase (dGMP:ATP) | ATP + DGMP <=> ADP + DGDP | cytosol | 2.7.4.8 | KRK19610_1 or KRK27592_1 | -
Nucleoside-diphosphate kinase (ATP:dGDP) | ATP + DGDP <=> ADP + DGTP | cytosol | 2.7.4.6 | - | -
Diguanylate cyclase | 2 GTP => 2 Diphosphate + Cyclic diguanosine monophosphate | cytosol | - | KRK18374_1 or KRK19008_1 or KRK25033_1 or KRK25824_1 or KRK27353_1 or KRK27357_1 | -
GTP amine hydrolysis (spontaneous) | GTP + H+ + H2O => Ammonium + XTP | cytosol | - | none (spontaneous) | -
Nucleoside triphosphate pyrophosphorylase (xtp) | H2O + XTP => H+ + Diphosphate + Xanthosine 5'-phosphate | cytosol | 3.6.1.66 | KRK18891_1 | -
5'-nucleotidase (XMP) | H2O + Xanthosine 5'-phosphate => Phosphate + Xanthosine | cytosol | 3.1.3.5 | KRK18883_1 | -
Xanthosine hydrolase | H2O + Xanthosine => D-Ribose + Xanthine | cytosol | 3.2.2.1 | KRK26026_1 | -
Xanthine phosphoribosyltransferase | 5-Phospho-alpha-D-ribose 1-diphosphate + Xanthine => Diphosphate + Xanthosine 5'-phosphate | cytosol | 2.4.2.8 | KRK18652_1 or KRK22869_1 | -
Guanine phosphoribosyltransferase | Guanine + 5-Phospho-alpha-D-ribose 1-diphosphate => GMP + Diphosphate | cytosol | 2.4.2.8 | KRK26021_1 or KRK27673_1 | -
Guanylate kinase (GMP:ATP) | ATP + GMP <=> ADP + GDP | cytosol | 2.7.4.8 | KRK19610_1 or KRK27592_1 | -
5'-nucleotidase (GMP) | GMP + H2O => Guanosine + Phosphate | cytosol | 3.1.3.5 | KRK18883_1 | -
Linear diguanylate phosphodiesterase | H2O + 5-Phosphoguanylyl(3->5)guanosine => 2 GMP + H+ | cytosol | - | - | -
Nucleoside-diphosphate kinase (ATP:UDP) | ATP + UDP <=> ADP + UTP | cytosol | 2.7.4.6 | - | -
Ribonucleoside triphosphate reductase  UTP | Reduced thioredoxin + UTP => DUTP + H2O + Oxidized thioredoxin | cytosol | 1.17.4.2 | KRK27300_1 | -
DUTP diphosphatase | DUTP + H2O => DUMP + H+ + Diphosphate | cytosol | 3.6.1.23 | KRK18607_1 | -
Nicotinate-nucleotide adenylyltransferase | ATP + H+ + Nicotinate D-ribonucleotide <=> Deamino-NAD+ + Diphosphate | cytosol | 2.7.7.18 | KRK18565_1 or KRK19003_1 | -
5'-nucleotidase (CMP) | CMP + H2O => Cytidine + Phosphate | cytosol | 3.1.3.91 | KRK18883_1 | -
Cytidine deaminase | Cytidine + H+ + H2O => Ammonium + Uridine | cytosol | 3.5.4.5 | KRK27266_1 | -
ATP:cytidine 5'-phosphotransferase | ATP + Cytidine => ADP + CMP + H+ | cytosol | 2.7.1.48 | KRK26041_1 | -
Cytidine kinase (GTP) | Cytidine + GTP => CMP + GDP + H+ | cytosol | 2.7.1.48 | KRK26041_1 or KRK26042_1 | -
5'-nucleotidase (AMP) | AMP + H2O => Adenosine + Phosphate | cytosol | 3.1.3.5 | KRK18883_1 | -
Adenosine kinase | Adenosine + ATP => ADP + AMP + H+ | cytosol | 2.7.1.74 | KRK18939_1 | -
Nucleoside-triphosphatase (GTP) | GTP + H2O => GDP + H+ + Phosphate | cytosol | 3.6.5.6 | KRK27599_1 | -
Nucleoside-triphosphatase (CTP) | CTP + H2O => CDP + H+ + Phosphate | cytosol | 3.6.1.5 | KRK27599_1 | -
Ribonucleoside-diphosphate reductase (ADP) | ADP + Reduced thioredoxin => DADP + H2O + Oxidized thioredoxin | cytosol | 1.17.4.1 | KRK27181_1 | -
Ribonucleoside-diphosphate reductase (GDP) | GDP + Reduced thioredoxin => DGDP + H2O + Oxidized thioredoxin | cytosol | 1.17.4.1 | KRK27181_1 | -
Ribonucleoside-diphosphate reductase (UDP) | Reduced thioredoxin + UDP => DUDP + H2O + Oxidized thioredoxin | cytosol | 1.17.4.1 | KRK27181_1 | -
Ribonucleoside triphosphate reductase  ATP | ATP + Reduced thioredoxin => DATP + H2O + Oxidized thioredoxin | cytosol | 1.17.4.2 | KRK27300_1 | -
Ribonucleoside triphosphate reductase  GTP | GTP + Reduced thioredoxin => DGTP + H2O + Oxidized thioredoxin | cytosol | 1.17.4.2 | KRK27300_1 | -
Ribonucleoside triphosphate reductase  CTP | CTP + Reduced thioredoxin => DCTP + H2O + Oxidized thioredoxin | cytosol | 1.17.4.2 | KRK27300_1 | -

Genes: KRK24210_1, KRK27134_1, KRK18939_1, KRK22190_1, KRK22855_1, KRK27527_1, KRK22869_1, KRK27673_1, KRK27215_1, KRK27266_1, KRK26041_1, KRK26042_1, KRK23860_1, KRK27237_1, KRK19610_1, KRK27592_1, KRK18374_1, KRK19008_1, KRK25033_1, KRK25824_1, KRK27353_1, KRK27357_1, KRK27210_1, KRK27473_1, KRK18607_1, KRK26021_1, KRK26026_1, KRK18565_1, KRK19003_1, KRK19365_1, KRK18883_1, KRK27599_1, KRK18891_1, KRK18603_1, KRK19086_1, KRK27181_1, KRK27300_1, KRK19159_1, KRK27650_1, KRK27217_1, KRK27477_1, KRK18652_1

Subsystem: Nucleotide Salvage Pathway